OCT_reduced_model_CF_WT_P2_Bio143 (LewisLabUCSD/iCHO3K): PENTOSE PHOSPHATE PATHWAY
Organism: an organism or community that the file does not name
24 reactions and 27 genes.

1. 5-dehydro-D-gluconate reductase (5DGLCNR), EC 1.1.1, 1.1.1.69
   NADP+ + d-gluconate ⇌ H+ + NADPH + 5-dehydro-d-gluconate  (cytosol)

2. GapFill-R01738
   NAD+ + d-gluconate ⇌ H+ + NADH + 5-dehydro-d-gluconate  (cytosol)
   Genes: Akr1b1 or Akr1b8

3. Gluconokinase (BiGGRxn39)
   atp c10h12n5o13p3 [cytosol] + d-gluconate [cytosol] ⇌ H+ [cytosol] + adp c10h12n5o10p2 [cytosol] + 6-phospho-d-gluconate [endoplasmic reticulum]
   Genes: Idnk or LOC103158792

4. phosphogluconate dehydrogenase, endoplasmic reticulum (GNDer), EC 1.1.1.351, 1.1.1.44
   6-phospho-d-gluconate + NADP+ → co2 + NADPH + d-ribulose 5-phosphate(2-)  (endoplasmic reticulum)
   Genes: Pgd

5. D-Ribose-5-phosphate ketol-isomerase Pentose phosphate pathway EC:5.3.1.6 (r0249)
   alpha-d-ribose 5-phosphate ⇌ d-ribulose 5-phosphate(2-)  (endoplasmic reticulum)
   Genes: LOC100763768 or Rpia or LOC100774704

6. glucose-6-phosphate dehydrogenase, endoplasmic reticulum (G6PDH1rer)
   d-glucose 6-phosphate + NAD+ ⇌ H+ + 6-phospho-d-glucono-1,5-lactone + NADH  (endoplasmic reticulum)
   Genes: H6pd or G6pd

7. glucose 6-phosphate dehydrogenase, endoplasmic reticulum (G6PDH2rer)
   d-glucose 6-phosphate + NADP+ ⇌ H+ + 6-phospho-d-glucono-1,5-lactone + NADPH  (endoplasmic reticulum)
   Genes: H6pd or G6pd

8. 6-phosphogluconolactonase, endoplasmic reticulum (PGLer), EC 3.1.1.31
   h2o + 6-phospho-d-glucono-1,5-lactone → H+ + 6-phospho-d-gluconate  (endoplasmic reticulum)
   Genes: H6pd

9. Glucose 6-Phosphate Dehydrogenase (G6PDH2r), EC 1.1.1.363, 1.1.1.49
   3 NADP+ + 3 d-glucose 6-phosphate → 3 H+ + 3 NADPH + 3 6-phospho-d-glucono-1,5-lactone  (cytosol)
   Genes: G6pd

10. 6-phosphogluconolactonase (PGL), EC 3.1.1.31
   h2o + 6-phospho-d-glucono-1,5-lactone → H+ + 6-phospho-d-gluconate  (cytosol)
   Genes: Pgls

11. GAUGE-R10221
   NAD+ + 6-phospho-d-gluconate ⇌ NADH + co2 + d-ribulose 5-phosphate(2-)  (cytosol)
   Genes: Pgd

12. ribulose 5-phosphate 3-epimerase (RPE), EC 5.1.3.1
   d-ribulose 5-phosphate(2-) ⇌ d-xylulose 5-phosphate(2-)  (cytosol)
   Genes: Rpe

13. transketolase (TKT1), EC 2.2.1.1
   alpha-d-ribose 5-phosphate + d-xylulose 5-phosphate(2-) ⇌ glyceraldehyde 3-phosphate + sedoheptulose 7-phosphate  (cytosol)
   Genes: Tktl1 or Tkt or Tktl2

14. transaldolase (TALA), EC 2.2.1.2
   glyceraldehyde 3-phosphate + sedoheptulose 7-phosphate ⇌ d-fructose 6-phosphate + d-erythrose 4-phosphate  (cytosol)
   Genes: Taldo1 or LOC100773203

15. transketolase (TKT2), EC 2.2.1.1
   d-xylulose 5-phosphate(2-) + d-erythrose 4-phosphate ⇌ d-fructose 6-phosphate + glyceraldehyde 3-phosphate  (cytosol)
   Genes: Tktl1 or Tkt or Tktl2

16. ribose-5-phosphate isomerase (RPI), EC 5.3.1.6
   alpha-d-ribose 5-phosphate ⇌ d-ribulose 5-phosphate(2-)  (cytosol)
   Genes: LOC100763768 or Rpia or LOC100774704

17. phosphogluconate dehydrogenase (GND), EC 1.1.1.351, 1.1.1.44
   NADP+ + 6-phospho-d-gluconate → co2 + NADPH + d-ribulose 5-phosphate(2-)  (cytosol)
   Genes: Pgd

18. gulonate dehydrogenase, endoplasmic reticulum (GULNDer), EC 1.1.1.19, 1.1.1.2
   H+ + NADPH + d-glucuronate ⇌ NADP+ + l-gulonate  (endoplasmic reticulum)
   Genes: Akr1a1

19. Xylitol:NADP+ Oxidoreductase (HMR_4592)
   H+ + NADPH + aldehydo-d-xylose ⇌ NADP+ + xylitol c5h12o5  (cytosol)
   Genes: Akr1b1 or Akr1b8 or LOC100757262 or LOC100758120

20. phosphopentomutase (PPM), EC 5.4.2, 5.4.2.2, 5.4.2.7
   alpha-d-ribose 1-phosphate ⇌ alpha-d-ribose 5-phosphate  (cytosol)
   Genes: Pgm1 or Pgm2

21. phosphoribosylpyrophosphate synthetase (PRPPS), EC 2.7.6.1
   atp c10h12n5o13p3 + alpha-d-ribose 5-phosphate ⇌ amp c10h12n5o7p + H+ + 5-phospho-alpha-d-ribose 1-diphosphate  (cytosol)
   Genes: Prps2 or LOC100759137 or Prps1 or LOC100762070

22. 2-Deoxy-D-ribose 1-phosphate 1,5-phosphomutase Pentose phosphate pathway EC:5.4.2.7 (r0570)
   2-deoxy-d-ribose 1-phosphate ⇌ 2-deoxy-d-ribose 5-phosphate  (cytosol)
   Genes: Pgm2

23. deoxyribose-phosphate aldolase (DRPA), EC 4.1.2.4
   2-deoxy-d-ribose 5-phosphate → acetaldehyde + glyceraldehyde 3-phosphate  (cytosol)
   Genes: Dera

24. Gluconokinase (RE0124C)
   atp c10h12n5o13p3 + d-gluconate → H+ + adp c10h12n5o10p2 + 6-phospho-d-gluconate  (cytosol)
   Genes: Idnk or LOC103158792